filtered-Reactions.tbl (DriesClose/Validation-PaRMMoSaHN): Reactions with no subsystem (part 1 of 3)
Organism: an organism or community that the file does not name
395 reactions and 125 genes.

- H2O [cytosol] + ATP [cytosol] + L-Glutamate [extracellular space] => H+ [cytosol] + ADP [cytosol] + Phosphate [cytosol] + L-Glutamate [cytosol]. ATP phosphohydrolase (polar-amino-acid-importing) (EC 3.6.3.21), encoded by NOEMGP_09360 or NOEMGP_11760.
- L-Glutamate [extracellular space] + H+ [extracellular space] <=> H+ [cytosol] + L-Glutamate [cytosol]. GLUt2, encoded by NOEMGP_01620 or NOEMGP_08960 or NOEMGP_15275 or NOEMGP_15305 or NOEMGP_15385 or NOEMGP_18220 or NOEMGP_22300.
- L-Glutamate [extracellular space] + Na+ [extracellular space] <=> L-Glutamate [cytosol] + Na+ [cytosol]. Na+/glutamate symport, encoded by NOEMGP_01620 or NOEMGP_08960 or NOEMGP_15275 or NOEMGP_15305 or NOEMGP_15385 or NOEMGP_18220 or NOEMGP_22300.
- 36.5027 H2O + 0.0051655 TPP + 0.0051655 Riboflavin + 41.3099 ATP + 0.0051655 NAD + 0.302882 L-Glutamate + 0.302882 L-Glutamine + 0.0051655 GSH + 0.0051655 NADP + 0.0434227 UTP + 0.0051655 FAD + 0.131708 L-Methionine + 0.0051655 S-Adenosyl-L-methionine + 0.0051655 CoA + 0.25153 L-Serine + 0.065235 GTP + 0.172124 L-Aspartate + 0.310489 L-Alanine + 0.37563 L-Lysine + 0.172124 L-Asparagine + 0.00729445 Sulfate + 0.224427 L-Arginine + 0.0401912 CTP + 0.063239 L-Tryptophan + 0.204457 L-Phenylalanine + 0.128855 L-Tyrosine + 0.0660919 L-Cysteine + 0.475006 Glycine + 0.0051655 Tetrahydrofolate + 0.216819 L-Threonine + 0.403208 L-Leucine + 0.0142772 dATP + 0.0051655 Putrescine + 0.0950963 L-Histidine + 0.357086 L-Valine + 0.186864 L-Proline + 0.0051655 10-Formyltetrahydrofolate + 0.0277901 dGTP + 0.0051655 Spermidine + 0.0142772 TTP + 0.313818 L-Isoleucine + 0.0277901 dCTP + 0.0051655 Calomide + 0.00189232 Bactoprenyl diphosphate + 0.00729445 Co2+ + 0.0051655 Heme + 0.00729445 Mn2+ + 0.00729445 Zn2+ + 0.00729445 fe3 + 0.0051655 ACP + 0.00729445 Ca2+ + 0.00729445 Cu2+ + 0.00729445 Fe2+ + 0.00729445 K+ + 0.00729445 Cl- + 0.00729445 Mg + 0.0051655 5-Methyltetrahydrofolate + 0.0051655 Pyridoxal phosphate + 0.0051655 Siroheme + 0.00868943 Phosphatidylglycerol dioctadecanoyl + 0.00868943 Stearoylcardiolipin (B. subtilis) + 0.00868943 Diisoheptadecanoylphosphatidylglycerol + 0.00868943 Isoheptadecanoylcardiolipin (B. subtilis) + 0.00868943 Dianteisoheptadecanoylphosphatidylglycerol + 0.00868943 Anteisoheptadecanoylcardiolipin (B. subtilis) + 0.00868943 phosphatidylethanolamine dioctadecanoyl + 0.00868943 Dianteisoheptadecanoylphosphatidylethanolamine + 0.00868943 Diisoheptadecanoylphosphatidylethanolamine + 0.00189232 tcam + 0.00189232 Peptidoglycan polymer (n subunits) + 0.00189232 glycerol teichoic acid (n=45), linked, unsubstituted + 0.00189232 glycerol teichoic acid (n=45), linked, D-ala substituted + 0.00189232 glycerol teichoic acid (n=45), linked, glucose substituted + 0.00189232 Stearoyllipoteichoic acid (n=24), linked, unsubstituted + 0.00189232 Isoheptadecanoyllipoteichoic acid (n=24), linked, unsubstituted + 0.00189232 Anteisoheptadecanoyllipoteichoic acid (n=24), linked, unsubstituted + 0.00189232 Stearoyllipoteichoic acid (n=24), linked, glucose substituted + 0.00189232 Isoheptadecanoyllipoteichoic acid (n=24), linked, glucose substituted + 0.00189232 Anteisoheptadecanoyllipoteichoic acid (n=24), linked, glucose substituted + 0.00189232 Stearoyllipoteichoic acid (n=24), linked, N-acetyl-D-glucosamine + 0.00189232 Isoheptadecanoyllipoteichoic acid (n=24), linked, N-acetyl-D-glucosamine + 0.00189232 Anteisoheptadecanoyllipoteichoic acid (n=24), linked, N-acetyl-D-glucosamine + 0.00189232 Stearoyllipoteichoic acid (n=24), linked, D-alanine substituted + 0.00189232 Isoheptadecanoyllipoteichoic acid (n=24), linked, D-alanine substituted + 0.00189232 Anteisoheptadecanoyllipoteichoic acid (n=24), linked, D-alanine substituted => 41.257 H+ + 41.257 ADP + 41.2497 Phosphate + 0.285899 PPi + 0.0051655 Dimethylbenzimidazole + 0.0051655 apo-ACP + 0.0051655 Cobinamide + 0.00756929 Peptidoglycan polymer (n-1 subunits) + Biomass in the cytosol. Bacterial Gram-positive biomass reaction, no gene assigned.
- ATP + Cobinamide <=> Triphosphate + Adenosyl cobinamide in the cytosol. ATP:cobinamide Cobeta-adenosyltransferase (EC 2.5.1.17), no gene assigned.
- ATP + Adenosyl cobinamide => H+ + ADP + Adenosyl cobinamide phosphate in the cytosol. Adenosyl cobinamide kinase (EC 2.7.1.156), no gene assigned.
- GTP + Adenosyl cobinamide phosphate <=> PPi + Adenosylcobinamide-GDP in the cytosol. Adenosyl cobinamide phosphate guanyltransferase (EC 2.7.7.62), no gene assigned.
- CoA + apo-ACP <=> H+ + Adenosine 3-5-bisphosphate + ACP in the cytosol. CoA:apo-[acyl-carrier-protein] pantetheinephosphotransferase (EC 2.7.8.-, 2.7.8.7), no gene assigned.
- H2O + Adenosine 3-5-bisphosphate => Phosphate + AMP in the cytosol. Adenosine 3',5'-bisphosphate 3'-phosphohydrolase (EC 3.1.3.7), no gene assigned.
- Peptidoglycan polymer (n-1 subunits) + Prenol-45n teichoic acid <=> H+ + Undecaprenylphosphate + glycerol teichoic acid (n=45), linked, unsubstituted in the cytosol. Teichoic acid (unsubstituted) export (EC 7.5.2.4, 3.6.3.40), no gene assigned.
- UDP-N-acetylglucosamine + Undecaprenylphosphate <=> UMP + Undecaprenyl diphospho N-acetyl-glucosamine in the cytosol. UDP-N-acetyl-D-glucosamine:undecaprenyl-phosphate N-acetyl-D-glucosamine phosphotransferase (EC 2.7.8.33), no gene assigned.
- H2O + 30 UDP-glucose + 30 UDP-N-acetyl-D-galactosamine <=> 30 H+ + 30 UDP + 30 UMP + tcam in the cytosol. TECA4S, no gene assigned.
- UDP-N-acetyl-D-mannosamine + Undecaprenyl diphospho N-acetyl-glucosamine <=> UDP + N-Acetyl-beta-D-mannosaminyl-1,4-N-acetyl-D- glucosaminyldiphosphoundecaprenol in the cytosol. UDP-N-acetyl-D-mannosamine:N-acetyl-beta-D-glucosaminyldiphosphoundecaprenol beta-1,4-N-acetylmannosaminyltransferase (EC 2.4.1.187), no gene assigned.
- 45 CDPglycerol + N-Acetyl-beta-D-mannosaminyl-1,4-N-acetyl-D- glucosaminyldiphosphoundecaprenol <=> 45 H+ + 45 CMP + Prenol-45n teichoic acid in the cytosol. CDP-glycerol:poly(glycerophosphate) glycerophosphotransferase (EC 2.7.8.12), no gene assigned.
- 45 ATP + 45 D-Alanine + Prenol-45n teichoic acid => 90 H+ + 45 AMP + 45 PPi + Prenol-45n teichoic acid-alanine substituted in the cytosol. D-alanine-poly(phosphoribitol) ligase (EC 6.1.1.13), no gene assigned.
- Peptidoglycan polymer (n-1 subunits) + Prenol-45n teichoic acid-alanine substituted <=> H+ + Undecaprenylphosphate + glycerol teichoic acid (n=45), linked, D-ala substituted in the cytosol. Teichoic acid (D-alanine substituted) export (EC 7.5.2.4, 3.6.3.40), no gene assigned.
- Peptidoglycan polymer (n-1 subunits) + Prenol-45n teichoic acid-glucose substituted <=> H+ + Undecaprenylphosphate + glycerol teichoic acid (n=45), linked, glucose substituted in the cytosol. Teichoic acid (glucose substituted) export (EC 7.5.2.4, 3.6.3.40), no gene assigned.
- 45 UDP-glucose + Prenol-45n teichoic acid <=> 45 UDP + Prenol-45n teichoic acid-glucose substituted in the cytosol. Poly(glycerol-phosphate) alpha-glucosyltransferase (EC 2.4.1.52), no gene assigned.
- Undecaprenyl-diphospho-N-acetylmuramoyl--N-acetylglucosamine-L-ala-D-glu-meso-2-6-diaminopimeloyl-D-ala-D-ala + Peptidoglycan polymer (n-1 subunits) <=> Bactoprenyl diphosphate + Peptidoglycan polymer (n subunits) in the cytosol. Peptidoglycan subunit synthesis, no gene assigned.
- 2-Oxoglutarate + L-Alanine <=> Pyruvate + L-Glutamate in the cytosol. L-Alanine:2-oxoglutarate aminotransferase (EC 2.6.1.2), no gene assigned.
- H+ [extracellular space] + Pyruvate [extracellular space] <=> Pyruvate [cytosol] + H+ [cytosol]. pyruvate reversible transport via proton symport, encoded by NOEMGP_15275 or NOEMGP_16450.
- Pyruvate + L-Valine <=> L-Alanine + 3-Methyl-2-oxobutanoate in the cytosol. L-Valine:pyruvate aminotransferase (EC 2.6.1.66), no gene assigned.
- Na+ [extracellular space] + L-Alanine [extracellular space] <=> L-Alanine [cytosol] + Na+ [cytosol]. Alanine-Sodium symporter, encoded by NOEMGP_20145 or NOEMGP_22300 or NOEMGP_22520.
- H+ [extracellular space] + L-Alanine [extracellular space] <=> H+ [cytosol] + L-Alanine [cytosol]. L-alanine transport in via proton symport, encoded by NOEMGP_20145 or NOEMGP_22300 or NOEMGP_22520.
- H2O + 3-Methyl-2-oxobutanoate + 5-10-Methylenetetrahydrofolate <=> Tetrahydrofolate + 2-Dehydropantoate in the cytosol. 5,10-Methylenetetrahydrofolate:3-methyl-2-oxobutanoate hydroxymethyltransferase (EC 2.1.2.11), no gene assigned.
- ATP + Formate + Tetrahydrofolate => ADP + Phosphate + 10-Formyltetrahydrofolate in the cytosol. Formate:tetrahydrofolate ligase (ADP-forming) (EC 6.3.4.3), no gene assigned.
- NADP + Pantoate <=> H+ + NADPH + 2-Dehydropantoate in the cytosol. (R)-Pantoate:NADP+ 2-oxidoreductase (EC 1.1.1.169), no gene assigned.
- 2-Dehydro-3-deoxy-D-xylonate <=> Pyruvate + Glycolaldehyde in the cytosol. 2-dehydro-3-deoxy-D-pentonate glycolaldehyde-lyase (pyruvate-forming) (EC 4.1.2.28), no gene assigned.
- Dihydroneopterin <=> Glycolaldehyde + 2-amino-6-(hydroxymethyl)-7,8-dihydropteridin-4-ol in the cytosol. Dihydroneopterin aldolase, no gene assigned.
- ABEE + 2-amino-6-(hydroxymethyl)-7,8-dihydropteridin-4-ol <=> H2O + Dihydropteroate in the cytosol. Dihydropteroate synthase, no gene assigned.
- 2-Oxoglutarate + Glycine <=> Glyoxalate + L-Glutamate in the cytosol. Glycine:2-oxoglutarate aminotransferase (EC 2.6.1.4), no gene assigned.
- H2O [cytosol] + ATP [cytosol] + D-Glucose [extracellular space] => H+ [cytosol] + D-Glucose [cytosol] + ADP [cytosol] + Phosphate [cytosol]. D-Glucose-ABC transport (EC 7.5.2.-), encoded by NOEMGP_00325 or NOEMGP_07875 or NOEMGP_08330 or NOEMGP_15440.
- H2O [cytosol] + ATP [cytosol] + Mn2+ [extracellular space] => H+ [cytosol] + ADP [cytosol] + Phosphate [cytosol] + Mn2+ [cytosol]. ABC-type manganese permease complex (EC 3.6.3.35, 3.A.1.15.-, 7.2.2.c), encoded by NOEMGP_06055 or NOEMGP_06445 or NOEMGP_09715 or NOEMGP_18965.
- 2 H+ [cytosol] + Mn2+ [extracellular space] <=> Mn2+ [cytosol] + 2 H+ [extracellular space]. manganese transport in via proton antiport (EC 2.A.55.-.-), encoded by NOEMGP_06445.
- H2O [cytosol] + ATP [cytosol] + L-Aspartate [extracellular space] => H+ [cytosol] + ADP [cytosol] + Phosphate [cytosol] + L-Aspartate [cytosol]. ATP phosphohydrolase (polar-amino-acid-importing) (EC 3.6.3.21), encoded by NOEMGP_09360 or NOEMGP_11760.
- L-Aspartate [extracellular space] + H+ [extracellular space] <=> H+ [cytosol] + L-Aspartate [cytosol]. Aspartate-H+ symport, encoded by NOEMGP_14620 or NOEMGP_22300.
- H+ + L-Aspartate => CO2 + beta-Alanine in the cytosol. L-aspartate 1-carboxy-lyase (beta-alanine-forming) (EC 4.1.1.11, 4.1.1.15), no gene assigned.
- H2O + PAN <=> beta-Alanine + Pantoate in the cytosol. Pantothenate amidohydrolase (EC 3.5.1.22), no gene assigned.
- H2O [cytosol] + ATP [cytosol] + Sulfate [extracellular space] => H+ [cytosol] + ADP [cytosol] + Phosphate [cytosol] + Sulfate [cytosol]. sulfate-transporting ATPase (EC 3.6.3.25), encoded by NOEMGP_08710 or NOEMGP_11965 or NOEMGP_14830 or NOEMGP_15755.
- Sulfate [extracellular space] + 2 H+ [extracellular space] <=> 2 H+ [cytosol] + Sulfate [cytosol]. sulfate transport in via proton symport (EC 2.A.53.-.-), encoded by NOEMGP_06980 or NOEMGP_17035 or NOEMGP_21135.
- Sulfate [extracellular space] + 2 Na+ [extracellular space] <=> Sulfate [cytosol] + 2 Na+ [cytosol]. sulfate transport via sodium symport, encoded by NOEMGP_06980 or NOEMGP_17035 or NOEMGP_21135.
- H2O [cytosol] + ATP [cytosol] + Urea [extracellular space] => H+ [cytosol] + ADP [cytosol] + Phosphate [cytosol] + Urea [cytosol]. Urea-ABC transport, encoded by NOEMGP_02210.
- Urea [extracellular space] <=> Urea [cytosol]. Urea transport via facilitate diffusion, no gene assigned.
- H2O [cytosol] + ATP [cytosol] + Choline [extracellular space] => H+ [cytosol] + ADP [cytosol] + Phosphate [cytosol] + Choline [cytosol]. choline transport via ABC system, encoded by NOEMGP_00115 or NOEMGP_04320 or NOEMGP_08330 or NOEMGP_09565.
- Choline [extracellular space] + H+ [extracellular space] <=> H+ [cytosol] + Choline [cytosol]. choline transport via proton symport (periplasm), encoded by NOEMGP_14595.
- H+ [extracellular space] + Choline [periplasm] <=> H+ [cytosol] + Choline [cytosol]. transport of choline [extraorganism-cytosol](secondary symport), encoded by NOEMGP_14595.
- H2O [cytosol] + ATP [cytosol] + L-Leucine [extracellular space] => H+ [cytosol] + ADP [cytosol] + Phosphate [cytosol] + L-Leucine [cytosol]. nonpolar-amino-acid-transporting ATPase (EC 3.6.3.22), encoded by NOEMGP_02210.
- H2O [cytosol] + ATP [cytosol] + Galactose [extracellular space] => H+ [cytosol] + ADP [cytosol] + Phosphate [cytosol] + Galactose [cytosol]. D-galactose transport via ABC system, encoded by NOEMGP_00325 or NOEMGP_08330.
- H2O [cytosol] + ATP [cytosol] + Putrescine [extracellular space] => H+ [cytosol] + ADP [cytosol] + Phosphate [cytosol] + Putrescine [cytosol]. putrescine transport via ABC system (EC 3.6.3.31), encoded by NOEMGP_11965 or NOEMGP_15755.
- H2O [cytosol] + ATP [cytosol] + L-Proline [extracellular space] => H+ [cytosol] + ADP [cytosol] + Phosphate [cytosol] + L-Proline [cytosol]. nonpolar-amino-acid-transporting ATPase (EC 3.6.3.22), encoded by NOEMGP_02210 or NOEMGP_04320 or NOEMGP_09360 or NOEMGP_09565 or NOEMGP_22710.
- L-Proline [extracellular space] + Na+ [extracellular space] <=> L-Proline [cytosol] + Na+ [cytosol]. Na+/Proline-L symporter, encoded by NOEMGP_14595.
- L-Proline [extracellular space] + H+ [extracellular space] <=> H+ [cytosol] + L-Proline [cytosol]. L-proline transport in via proton symport, encoded by NOEMGP_14595.
- H+ [extracellular space] + L-Proline [periplasm] <=> H+ [cytosol] + L-Proline [cytosol]. transport of l-proline [extraorganism-cytosol](secondary symport), encoded by NOEMGP_14595.
- H2O [cytosol] + ATP [cytosol] + Xylose [extracellular space] => H+ [cytosol] + ADP [cytosol] + Phosphate [cytosol] + Xylose [cytosol]. D-xylose transport via ABC system, encoded by NOEMGP_00325 or NOEMGP_06250 or NOEMGP_06730 or NOEMGP_07875 or NOEMGP_08330 or NOEMGP_15440.
- H2O [cytosol] + ATP [cytosol] + L-Valine [extracellular space] => H+ [cytosol] + ADP [cytosol] + Phosphate [cytosol] + L-Valine [cytosol]. nonpolar-amino-acid-transporting ATPase (EC 3.6.3.22), encoded by NOEMGP_02210 or NOEMGP_09360 or NOEMGP_11760.
- L-Valine [extracellular space] + Na+ [extracellular space] <=> L-Valine [cytosol] + Na+ [cytosol]. L-valine transport in via sodium symport, encoded by NOEMGP_07985.
- L-Valine [extracellular space] + H+ [extracellular space] <=> H+ [cytosol] + L-Valine [cytosol]. L-valine transport in via proton symport, encoded by NOEMGP_07985.
- H2O [cytosol] + ATP [cytosol] + Nitrate [extracellular space] => H+ [cytosol] + ADP [cytosol] + Phosphate [cytosol] + Nitrate [cytosol]. nitrate-transporting ATPase (EC 3.6.3.26, 7.3.2.e), encoded by NOEMGP_00240 or NOEMGP_11390.
- H2O [cytosol] + ATP [cytosol] + Taurine [extracellular space] => H+ [cytosol] + ADP [cytosol] + Phosphate [cytosol] + Taurine [cytosol]. ATP phosphohydrolase (taurine-importing) (EC 3.6.3.36, 3.A.1.17.-), encoded by NOEMGP_00245.
- Taurine [extracellular space] + H+ [extracellular space] <=> H+ [cytosol] + Taurine [cytosol]. Taurine transport via proton symport, encoded by NOEMGP_09050 or NOEMGP_22300.
- H2O [cytosol] + ATP [cytosol] + L-Arabinose [extracellular space] => H+ [cytosol] + ADP [cytosol] + Phosphate [cytosol] + L-Arabinose [cytosol]. L-arabinose transport via ABC system, encoded by NOEMGP_00325 or NOEMGP_06730 or NOEMGP_07875 or NOEMGP_08330.
- H2O [cytosol] + ATP [cytosol] + H2S2O3 [extracellular space] => H+ [cytosol] + ADP [cytosol] + Phosphate [cytosol] + H2S2O3 [cytosol]. thiosulfate transport via ABC system (EC 3.6.3.25, 7.3.2.d), encoded by NOEMGP_11965.
- H2O [cytosol] + ATP [cytosol] + Thiamin [extracellular space] => H+ [cytosol] + ADP [cytosol] + Phosphate [cytosol] + Thiamin [cytosol]. thiamine transport via ABC system (EC 7.6.2.p), encoded by NOEMGP_22710.
- Thiamin [extracellular space] + H+ [extracellular space] <=> H+ [cytosol] + Thiamin [cytosol]. Thiamine transporter, encoded by NOEMGP_11095 or NOEMGP_17035 or NOEMGP_21135.
- ATP + Thiamin => H+ + TPP + AMP in the cytosol. ATP:thiamine diphosphotransferase (EC 2.7.6.2), no gene assigned.
- TPP + Acetaldehyde <=> 2-Hydroxyethyl-ThPP in the cytosol. rxn00544 (EC 4.1.1.1), no gene assigned.
- 2-Hydroxyethyl-ThPP + Lipoamide <=> TPP + S-Acetyldihydrolipoamide in the cytosol. 2-(alpha-Hydroxyethyl)thiamine diphosphate:lipoamide (EC 1.2.4.1), no gene assigned.
- H2O [cytosol] + ATP [cytosol] + BET [extracellular space] => H+ [cytosol] + ADP [cytosol] + Phosphate [cytosol] + BET [cytosol]. Glycine betaine transport via ABC system (EC 3.A.1.12.-), encoded by NOEMGP_04320 or NOEMGP_09565 or NOEMGP_22710.
- BET [extracellular space] + H+ [extracellular space] <=> H+ [cytosol] + BET [cytosol]. Glycine betaine transport via proton symport, reversible (EC 2.A.1.6.-), encoded by NOEMGP_14575 or NOEMGP_14595.
- H+ [extracellular space] + BET [periplasm] <=> H+ [cytosol] + BET [cytosol]. transport of betaine [extraorganism-cytosol](secondary symport), encoded by NOEMGP_14575 or NOEMGP_14595.
- Homocysteine + BET => L-Methionine + Dimethylglycine in the cytosol. Trimethylaminoacetate:L-homosysteine S-methyltransferase (EC 2.1.1.5), no gene assigned.
- L-Methionine [cytosol] + H+ [extracellular space] => H+ [cytosol] + L-Methionine [extracellular space]. L-methionine transport out via proton antiport, encoded by NOEMGP_06030.
- H2O [cytosol] + ATP [cytosol] + L-Methionine [extracellular space] => H+ [cytosol] + ADP [cytosol] + Phosphate [cytosol] + L-Methionine [cytosol]. nonpolar-amino-acid-transporting ATPase (EC 3.6.3.22), encoded by NOEMGP_02210 or NOEMGP_02900.
- H+ [extracellular space] + L-Methionine [extracellular space] <=> H+ [cytosol] + L-Methionine [cytosol]. L-methionine reversible transport via proton symport, encoded by NOEMGP_06030.
- H+ + H2O + FAD + Dimethylglycine <=> Formaldehyde + FADH2 + Sarcosine in the cytosol. dimethylglycine dehydrogenase (EC 1.5.8.4), no gene assigned.
- Formaldehyde [cytosol] <=> Formaldehyde [extracellular space]. formaldehyde transport via diffusion (extracellular to periplasm), no gene assigned.
- H2O + O2 + Sarcosine => H2O2 + Glyoxalate + Methanamine in the cytosol. sarcosine:oxygen oxidoreductase (deaminating) (EC 1.4.3.3, 1.4.3.19), no gene assigned.
- H2O [cytosol] + ATP [cytosol] + Vitamin B12 [extracellular space] => H+ [cytosol] + ADP [cytosol] + Phosphate [cytosol] + Vitamin B12 [cytosol]. Vitamin ABC transport, encoded by NOEMGP_19085.
- H2O [cytosol] + ATP [cytosol] + fe3 [extracellular space] => H+ [cytosol] + ADP [cytosol] + Phosphate [cytosol] + fe3 [cytosol]. ATP phosphohydrolase (ferric-ion-transporting) (EC 3.6.3.30, 7.2.2.e), encoded by NOEMGP_00145 or NOEMGP_01235 or NOEMGP_05190 or NOEMGP_05380 or NOEMGP_11965 or NOEMGP_13585 or NOEMGP_14830 or NOEMGP_15755 or NOEMGP_17700 or NOEMGP_18965 or NOEMGP_19085 or NOEMGP_19090 or NOEMGP_21585.
- H+ [extracellular space] + Uracil [extracellular space] <=> H+ [cytosol] + Uracil [cytosol]. Uracil permease (EC 2.A.40.-.-), encoded by NOEMGP_22530.
- H+ [extracellular space] + Uracil [periplasm] <=> H+ [cytosol] + Uracil [cytosol]. transport of uracil [extraorganism-cytosol](secondary symport), encoded by NOEMGP_22530.
- H+ [extracellular space] + Cytidine [extracellular space] <=> H+ [cytosol] + Cytidine [cytosol]. Transport of cytidine, extracellular, encoded by NOEMGP_09290.
- Cytidine [extracellular space] + Na+ [extracellular space] <=> Cytidine [cytosol] + Na+ [cytosol]. cytidine transport in via sodium symport, encoded by NOEMGP_09290.
- H+ [extracellular space] + XAN [extracellular space] <=> H+ [cytosol] + XAN [cytosol]. Xanthine ion-coupled transport (EC 2.A.40.-.-), encoded by NOEMGP_15510.
- H+ [extracellular space] + XAN [periplasm] <=> H+ [cytosol] + XAN [cytosol]. transport of xanthine [extraorganism-cytosol](secondary symport), encoded by NOEMGP_15510.
- H2O + NAD + HYXN <=> H+ + NADH + XAN in the cytosol. hypoxanthine:NAD+ oxidoreductase (EC 1.17.1.4, 1.1.1.204), no gene assigned.
- H+ [extracellular space] + Guanosine [extracellular space] <=> H+ [cytosol] + Guanosine [cytosol]. Guanosine ion-coupled transport, encoded by NOEMGP_15510 or NOEMGP_15515.
- H+ [extracellular space] + Guanosine [periplasm] <=> H+ [cytosol] + Guanosine [cytosol]. transport of guanosine [extraorganism-cytosol](secondary symport), encoded by NOEMGP_15510 or NOEMGP_15515.
- L-Malate [extracellular space] + 2 Na+ [extracellular space] <=> L-Malate [cytosol] + 2 Na+ [cytosol]. Na+/malate symporter, encoded by NOEMGP_10720 or NOEMGP_11985 or NOEMGP_15230 or NOEMGP_22300.
- 2 H+ [extracellular space] + L-Malate [extracellular space] <=> 2 H+ [cytosol] + L-Malate [cytosol]. Maltose permease MAL31 (EC 2.A.56.-.-), encoded by NOEMGP_10720 or NOEMGP_11985 or NOEMGP_15230 or NOEMGP_22300.
- H+ [extracellular space] + L-Malate [periplasm] <=> H+ [cytosol] + L-Malate [cytosol]. transport of malate [extraorganism-cytosol](secondary symport) TDT family, encoded by NOEMGP_10720 or NOEMGP_11985 or NOEMGP_15230 or NOEMGP_22300.
- Phosphate [extracellular space] + 2 Na+ [extracellular space] <=> Phosphate [cytosol] + 2 Na+ [cytosol]. phosphate Na+ symporter, encoded by NOEMGP_01790 or NOEMGP_12680.
- 3 H+ [extracellular space] + Citrate [extracellular space] <=> 3 H+ [cytosol] + Citrate [cytosol]. Transport of citrate, extracellular (EC 2.A.1.6.-), encoded by NOEMGP_04340 or NOEMGP_06445 or NOEMGP_07360 or NOEMGP_10720 or NOEMGP_17610.
- H+ [extracellular space] + Citrate [periplasm] <=> H+ [cytosol] + Citrate [cytosol]. transport of citrate [extraorganism-cytosol](secondary symport), encoded by NOEMGP_04340 or NOEMGP_06445 or NOEMGP_07360 or NOEMGP_10720 or NOEMGP_17610.
- H2O [cytosol] + ATP [cytosol] + BIOT [extracellular space] => H+ [cytosol] + ADP [cytosol] + Phosphate [cytosol] + BIOT [cytosol]. Biotin ABC transporter, encoded by NOEMGP_16335.
- Riboflavin [extracellular space] <=> Riboflavin [cytosol]. Riboflavin permease, encoded by NOEMGP_07545.
- H+ [extracellular space] + L-Serine [extracellular space] <=> H+ [cytosol] + L-Serine [cytosol]. SERt2 (EC 2.A.42.-.-), encoded by NOEMGP_22300.
- Na+ [extracellular space] + L-Serine [extracellular space] <=> L-Serine [cytosol] + Na+ [cytosol]. L-serine via sodium symport (periplasm), encoded by NOEMGP_22300.
- L-Serine + CDP-1,2-dioctadecanoylglycerol => 2 H+ + CMP + phosphatidylserine dioctadecanoyl in the cytosol. Phosphatidylserine syntase (n-C18:0) (EC 2.7.8.8), no gene assigned.
- 2 H+ + phosphatidylserine dioctadecanoyl => CO2 + phosphatidylethanolamine dioctadecanoyl in the cytosol. Phosphatidylserine decarboxylase (n-C18:0) (EC 4.1.1.65), no gene assigned.
- L-Serine + CDP-1,2-diisoheptadecanoylglycerol => 2 H+ + CMP + Diisoheptadecanoylphosphatidylserine in the cytosol. isoheptadecanoyl-CDPdiacylglycerol-serine O-phosphatidyltransferase (EC 2.7.8.8), no gene assigned.
- 2 H+ + Diisoheptadecanoylphosphatidylserine <=> CO2 + Diisoheptadecanoylphosphatidylethanolamine in the cytosol. isoheptadecanoyl-phosphatidylserine decarboxylase (EC 4.1.1.65), no gene assigned.
- L-Serine + CDP-1,2-dianteisoheptadecanoylglycerol => 2 H+ + CMP + Dianteisoheptadecanoylphosphatidylserine in the cytosol. anteisoheptadecanoyl-CDPdiacylglycerol-serine O-phosphatidyltransferase (EC 2.7.8.8), no gene assigned.
- 2 H+ + Dianteisoheptadecanoylphosphatidylserine <=> CO2 + Dianteisoheptadecanoylphosphatidylethanolamine in the cytosol. anteisoheptadecanoyl-phosphatidylserine decarboxylase (EC 4.1.1.65), no gene assigned.
- Phosphate [extracellular space] + 2 H+ [extracellular space] <=> 2 H+ [cytosol] + Phosphate [cytosol]. Inorganic phosphate transporter (EC 2.A.20.-.-), encoded by NOEMGP_01790 or NOEMGP_12680.
- H+ [extracellular space] + Acetate [extracellular space] <=> H+ [cytosol] + Acetate [cytosol]. acetate reversible transport via proton symport (EC 2.A.1.13.-), encoded by NOEMGP_02055 or NOEMGP_10720 or NOEMGP_21135 or NOEMGP_22300.
- Na+ [extracellular space] + Acetate [extracellular space] <=> Acetate [cytosol] + Na+ [cytosol]. Na+/Acetate symport (periplasm), encoded by NOEMGP_02055 or NOEMGP_10720 or NOEMGP_21135 or NOEMGP_22300.
- H+ [extracellular space] + GABA [extracellular space] <=> H+ [cytosol] + GABA [cytosol]. Proline-specific permease, encoded by NOEMGP_03295.
- H+ [extracellular space] + GABA [periplasm] <=> H+ [cytosol] + GABA [cytosol]. transport of 4-aminobutyrate [extraorganism-cytosol](secondary symport), encoded by NOEMGP_03295.
- H2O [cytosol] + ATP [cytosol] + gamma-butyrobetaine [extracellular space] => H+ [cytosol] + ADP [cytosol] + Phosphate [cytosol] + gamma-butyrobetaine [cytosol]. gamma-butyrobetaine transport in via ABC system, encoded by NOEMGP_17310.
- H+ [extracellular space] + GLCN [extracellular space] <=> H+ [cytosol] + GLCN [cytosol]. D-gluconate transport via proton symport, reversible, encoded by NOEMGP_07935.
- H+ [extracellular space] + Glycine [extracellular space] <=> H+ [cytosol] + Glycine [cytosol]. glycine transport in/out via proton symport (EC 2.A.3.1.-), encoded by NOEMGP_14575 or NOEMGP_14595 or NOEMGP_20145 or NOEMGP_21740 or NOEMGP_22520.
- Na+ [extracellular space] + Glycine [extracellular space] <=> Glycine [cytosol] + Na+ [cytosol]. glycine transport in via sodium symport (periplasm), encoded by NOEMGP_14575 or NOEMGP_14595 or NOEMGP_20145 or NOEMGP_21740 or NOEMGP_22520.
- H+ + Succinyl-CoA + Glycine => CO2 + CoA + 5-Aminolevulinate in the cytosol. Succinyl-CoA:glycine C-succinyl-transferase(decarboxylating) (EC 2.3.1.37), no gene assigned.
- 2 5-Aminolevulinate => H+ + 2 H2O + Porphobilinogen in the cytosol. 5-aminolevulinate hydro-lyase (adding 5-aminolevulinate and cyclizing; porphobilinogen-forming) (EC 4.2.1.24), no gene assigned.
- H+ [cytosol] + K+ [extracellular space] <=> H+ [extracellular space] + K+ [cytosol]. potassium irreversible transport via proton symporter (EC 2.A.37.-.-), encoded by NOEMGP_04310 or NOEMGP_09575 or NOEMGP_13125 or NOEMGP_14595 or NOEMGP_20220 or NOEMGP_22300.
- H2O [cytosol] + ATP [cytosol] + LACT [extracellular space] => H+ [cytosol] + ADP [cytosol] + Phosphate [cytosol] + LACT [cytosol]. ATP phosphohydrolase (disaccharide-importing) (EC 3.6.3.18), encoded by NOEMGP_08330.
- H2O [cytosol] + ATP [cytosol] + Na+ [cytosol] => H+ [cytosol] + ADP [cytosol] + Phosphate [cytosol] + Na+ [extracellular space]. Na(+)-transporting ATPase (EC 3.6.3.7, 7.2.2.1, 7.2.2.3), encoded by NOEMGP_03750 or NOEMGP_03755 or NOEMGP_05170 or NOEMGP_06055 or NOEMGP_08710 or NOEMGP_09715 or NOEMGP_10755 or NOEMGP_11075 or NOEMGP_11965 or NOEMGP_15090 or NOEMGP_17260 or NOEMGP_18325 or NOEMGP_19000.